One subsystem of 155615.5 (emmamglass/Bacterial_Pathogens_GENRE_Database), a genome-scale metabolic model of Fusobacterium nucleatum: 7 reactions and 9 genes.
The model file names no subsystems; reactions are grouped by the subsystem or pathway that their identifiers have in BiGG, VMH, KEGG or MetaCyc, so a group may be only a fragment of its pathway.
The model names genes by KEGG entries, such as fnu:FN0851. These are probably homologs, not this organism's own genes.

- S-Adenosyl-L-methionine + Malonyl-CoA <=> Malonyl-CoA methyl ester + S-Adenosyl-homocysteine in the cytosol. S-Adenosyl-L-Methionine:Malonyl-Coa O-Methyltransferase (EC 2.1.1.197), encoded by fnu:FN0851 or cbn:CbC4_0593 or ipo:Ilyop_0229.
- BIOT + ATP => Biotinyl-5-AMP + PPi in the cytosol. Biotin:CoA ligase (AMP-forming) (EC 6.2.1.11, 6.3.4.10, 6.3.4.11), encoded by fnt:HMPREF0405_01753 or wci:WS105_0555.
- Apo-[carboxylase] + Biotinyl-5-AMP <=> Holo-[carboxylase] + AMP + 2 H+ in the cytosol. Biotinyl-5'-AMP:apo-[carboxylase] ligase (AMP-forming) (EC 6.3.4.10, 6.3.4.11, 6.3.4.15), encoded by fnt:HMPREF0405_01753 or wci:WS105_0555.
- O-[S-(6-methoxycarbonylhexanoyl)pantetheine-4'-phosphoryl]-L-serine(1-) residue + H2O <=> 7-Hydroxy-7-oxoheptanoyl-[acyl-carrier protein] + Methanol in the cytosol. Pimelyl-[Acyl-Carrier Protein] Methyl Ester Hydrolase (EC 3.1.1.85), encoded by fnt:HMPREF0405_00915.
- Pimeloyl-CoA + L-Alanine + H+ <=> 8-Amino-7-oxononanoate + CoA + CO2 in the cytosol. 6-Carboxyhexanoyl-Coa:L-Alanine C-Carboxyhexanoyltransferase (Decarboxylating) (EC 2.3.1.47), encoded by fnu:FN0849.
- 8-Amino-7-oxononanoate + S-Adenosyl-L-methionine <=> S-Adenosyl-4-methylthio-2-oxobutanoate + 7-8-Diaminononanoate in the cytosol. 7,8-diaminonanoate transaminase (EC 2.6.1.62), encoded by fnc:HMPREF0946_00466.
- 7-8-Diaminononanoate + ATP + CO2 => Dethiobiotin + ADP + Phosphate + 3 H+ in the cytosol. 7,8-Diaminononanoate:carbon-dioxide cyclo-ligase (EC 6.3.3.3), encoded by fnt:HMPREF0405_00771.

Subsystem: Biotin metabolism